One subsystem of 726.440 (emmamglass/PATHGENN), a genome-scale metabolic model of Haemophilus haemolyticus: 19 reactions and 26 genes.
The model file names no subsystems; reactions are grouped by the subsystem or pathway that their identifiers have in BiGG, VMH, KEGG or MetaCyc, so a group may be only a fragment of its pathway.
The model names genes by KEGG entries, such as hip:CGSHiEE_00665. These are probably homologs, not this organism's own genes.

1. Phosphoglycerate Dehydrogenase, EC 1.1.1.95
   NAD + 3-Phosphoglycerate ⇌ NADH + 3-Phosphonooxypyruvate + H+  (cytosol)
   Genes: hip:CGSHiEE_00665

2. 3Php Transaminase, EC 2.6.1.52
   2-Oxoglutarate + phosphoserine ⇌ L-Glutamate + 3-Phosphonooxypyruvate  (cytosol)
   Genes: hhz:NCTC10839_01120

3. L-O-Phosphoserine phosphohydrolase, EC 3.1.3.3
   phosphoserine + H2O → L-Serine + Phosphate  (cytosol)
   Genes: vcp:H9L18_07315 or hay:C3V42_05680

4. Cdp-Diacylglycerol:L-Serine 3-Phosphatidyltransferase, EC 2.7.8.8
   L-Serine + CDP-diacylglycerol ⇌ CMP + H+ + ps_BS  (cytosol)
   Genes: hhz:NCTC10839_00187

5. 5,10-Methylenetetrahydrofolate:glycine hydroxymethyltransferase, EC 2.1.2.1
   L-Serine + Tetrahydrofolate ⇌ Glycine + H2O + 5-10-Methylenetetrahydrofolate  (cytosol)
   Genes: fnc:HMPREF0946_01282 or hiq:CGSHiGG_07995

6. S-Aminomethyldihydrolipoylprotein:(6S)-Tetrahydrofolate Aminomethyltransferase (Ammonia-Forming), EC 2.1.2.10
   S-Aminomethyldihydrolipoylprotein + Tetrahydrofolate ⇌ NH3 + 5-10-Methylenetetrahydrofolate + Dihydrolipolprotein  (cytosol)
   Genes: bsed:DN745_17140

7. dihydrolipoylprotein:NAD+ oxidoreductase, EC 1.8.1.4
   Dihydrolipolprotein + NAD ⇌ Lipoylprotein + NADH + H+  (cytosol)
   Genes: hhz:NCTC10839_01703 or spho:C3E99_02635

8. L-Serine Ammonia-Lyase, EC 4.2.1.13, 4.3.1.17, 4.3.1.19
   L-Serine → NH3 + Pyruvate  (cytosol)
   Genes: hiz:R2866_1655 or hay:C3V42_02410

9. Tryptophan Synthase, EC 4.2.1.20
   L-Serine + Indoleglycerol phosphate ⇌ H2O + L-Tryptophan + Glyceraldehyde3-phosphate  (cytosol)
   Genes: hay:C3V42_08630 or hhz:NCTC10839_01432

10. ATP:L-homoserine O-phosphotransferase, EC 2.7.1.39
   L-Homoserine + ATP → O-Phospho-L-homoserine + ADP + H+  (cytosol)
   Genes: hhz:NCTC10839_01809 or eex:EZJ17_08315

11. O-Phospho-L-homoserine phospho-lyase (adding water), EC 4.2.3.1, 4.2.99.2
   H2O + O-Phospho-L-homoserine → Phosphate + L-Threonine  (cytosol)
   Genes: hhz:NCTC10839_01808

12. L-serine dehydratase, EC 4.3.1.19
   L-Threonine → NH3 + 2-Oxobutyrate  (cytosol)
   Genes: hiz:R2866_1655

13. Aspartate Kinase, EC 2.7.2.4
   ATP + L-Aspartate ⇌ ADP + 4-Phospho-L-aspartate  (cytosol)
   Genes: hhz:NCTC10839_01241 or hhz:NCTC10839_01810

14. Aspartate-Semialdehyde Dehydrogenase, EC 1.2.1.11
   4-Phospho-L-aspartate + NADPH + H+ ⇌ L-Aspartate4-semialdehyde + NADP + Phosphate  (cytosol)
   Genes: hhz:NCTC10839_00562 or kci:CKCE_0405 or aem:CK911_05020

15. Homoserine Dehydrogenase, EC 1.1.1.3
   NAD + L-Homoserine ⇌ NADH + H+ + L-Aspartate4-semialdehyde  (cytosol)
   Genes: hhz:NCTC10839_01810

16. Homoserine Dehydrogenase, EC 1.1.1.3
   NADP + L-Homoserine ⇌ NADPH + H+ + L-Aspartate4-semialdehyde  (cytosol)
   Genes: hhz:NCTC10839_01810

17. Creatine amidinohydrolase, EC 3.5.3.3
   Creatine + H2O → Urea + Sarcosine  (cytosol)
   Genes: malg:MALG_03308 or kqu:AVR78_26185

18. N2-acetyl-L-2,4-diaminobutanoate amidohydrolase, EC 3.5.1.-, 3.5.1.125
   (2S)-2-acetamido-4-aminobutanoate + H2O ⇌ L-2,4-Diaminobutyrate + Acetate  (cytosol)
   Genes: daa:AKL17_0185

19. D-Glycerate Dehydrogenase, EC 1.1.1.26, 1.1.1.29, 1.1.1.81
   NAD + Glycerate ⇌ Hydroxypyruvate + NADH + H+  (cytosol)
   Genes: hhz:NCTC10839_01309

Genes: hip:CGSHiEE_00665, vcp:H9L18_07315, hay:C3V42_05680, hhz:NCTC10839_01809, eex:EZJ17_08315, hhz:NCTC10839_00562, kci:CKCE_0405, aem:CK911_05020, hhz:NCTC10839_00187, fnc:HMPREF0946_01282, hiq:CGSHiGG_07995, hhz:NCTC10839_01703, spho:C3E99_02635, hiz:R2866_1655, hay:C3V42_02410, hhz:NCTC10839_01241, hhz:NCTC10839_01810, hay:C3V42_08630, hhz:NCTC10839_01432, hhz:NCTC10839_01808, malg:MALG_03308, kqu:AVR78_26185, bsed:DN745_17140, daa:AKL17_0185, hhz:NCTC10839_01120, hhz:NCTC10839_01309

Subsystem: Glycine, serine and threonine metabolism